One subsystem of MGYG000318321.gff (ParkinsonLab/ChickenGIT_modeling), a genome-scale metabolic model of an organism or community that the file does not name: 6 reactions and 2 genes.

1. ATP:alpha-D-glucose-1-phosphate adenylyltransferase, EC 2.7.7.27
   ATP + Glucose-1-phosphate ⇌ PPi + ADPglucose  (cytosol)
   Genes: MGYG000318321_3_84653_85804

2. alpha-D-Glucose 1-phosphate 1,6-phosphomutase, EC 5.4.2.2, 2.7.5.1
   Glucose-1-phosphate ⇌ D-glucose-6-phosphate  (cytosol)
   Genes: MGYG000318321_4_19419_20987

3. D-Ribose 1,5-phosphomutase, EC 5.4.2.2, 2.7.5.1
   Ribose 1-phosphate ⇌ ribose-5-phosphate  (cytosol)
   Genes: MGYG000318321_4_19419_20987

4. alpha-D-Hexose 1-phosphate 1,6-phosphomutase, EC 5.4.2.2, 2.7.5.1
   alpha-D-Hexose 1-phosphate ⇌ alpha-D-Hexose 6-phosphate  (cytosol)
   Genes: MGYG000318321_4_19419_20987

5. alpha-D-glucose 1,6-phosphomutase, EC 5.4.2.2, 2.7.5.1
   Glucose-1-phosphate ⇌ beta-D-Glucose 6-phosphate  (cytosol)
   Genes: MGYG000318321_4_19419_20987

6. D-Ribose 1,5-phosphomutase, EC 5.4.2.2, 2.7.5.1
   Ribose 1-phosphate ⇌ alpha-D-Ribose 5-phosphate  (cytosol)
   Genes: MGYG000318321_4_19419_20987

Genes: MGYG000318321_3_84653_85804, MGYG000318321_4_19419_20987

Subsystem: glucosylglycerol biosynthesis